One subsystem of JX_bin_23_pep (JianfengLiu1/Biohydrogen_GEMs_iMeta), a genome-scale metabolic model of an organism or community that the file does not name: 13 reactions and 7 genes.
The model file names no subsystems; reactions are grouped by the subsystem or pathway that their identifiers have in BiGG, VMH, KEGG or MetaCyc, so a group may be only a fragment of its pathway.

- (R)-2,3-Dihydroxy-3-methylbutanoate => 3-Methyl-2-oxobutanoate + H2O in the cytosol. Dihydroxy-acid dehydratase (2,3-dihydroxy-3-methylbutanoate) (EC 4.2.1.9), no gene assigned. Rhea 24809, 24810; KEGG R04441; MetaNetX MNXR97358.
- 3-Methyl-2-oxobutanoate + Acetyl-CoA + H2O => 3-Carboxy-3-hydroxy-4-methylpentanoate + Coenzyme A + H+ in the cytosol. 2-isopropylmalate synthase (EC 2.3.3.13), encoded by JX_bin_23_GM000463. Rhea 21524, 21525; KEGG R01213; MetaNetX MNXR100879.
- 2-Isopropylmaleate + H2O <=> 3-Carboxy-3-hydroxy-4-methylpentanoate in the cytosol. 2-isopropylmalate hydratase (EC 4.2.1.33), encoded by JX_bin_23_GM000245 and JX_bin_23_GM000246. Rhea 16293, 16294; KEGG R03968; MetaNetX MNXR100826.
- 3-Methyl-2-oxobutanoate + L-Alanine <=> Pyruvate + L-Valine in the cytosol. Valine-pyruvate aminotransferase (EC 2.6.1.66), encoded by JX_bin_23_GM000659. Rhea 22912, 22913; KEGG R01215; MetaNetX MNXR105217.
- 2-Oxobutanoate + H+ + Pyruvate => (S)-2-Aceto-2-hydroxybutanoate + CO2 in the cytosol. 2-aceto-2-hydroxybutanoate synthase (EC 2.2.1.6), encoded by JX_bin_23_GM000149 or JX_bin_23_GM000461. Rhea 27654, 27655; KEGG R08648; MetaNetX MNXR95260.
- (S)-2-Aceto-2-hydroxybutanoate + H+ + Nicotinamide adenine dinucleotide phosphate - reduced <=> (R)-2,3-Dihydroxy-3-methylpentanoate + Nicotinamide adenine dinucleotide phosphate in the cytosol. Ketol-acid reductoisomerase (2-Acetolactate) (EC 1.1.1.86), encoded by JX_bin_23_GM000462. Rhea 13493, 13494; MetaNetX MNXR100902.
- (R)-2,3-Dihydroxy-3-methylpentanoate => (S)-3-Methyl-2-oxopentanoate + H2O in the cytosol. Dihydroxy-acid dehydratase (2,3-dihydroxy-3-methylpentanoate) (EC 4.2.1.9), no gene assigned. Rhea 27694, 27695; KEGG R05070; MetaNetX MNXR97359.
- H+ + 2 Pyruvate => (S)-2-Acetolactate + CO2 in the cytosol. Acetolactate synthase (EC 2.2.1.6), encoded by JX_bin_23_GM000149 or JX_bin_23_GM000461. Rhea 25249, 25250; KEGG R00226; MetaNetX MNXR95271.
- (R)-2,3-Dihydroxy-3-methylbutanoate + Nicotinamide adenine dinucleotide phosphate <=> (S)-2-Acetolactate + H+ + Nicotinamide adenine dinucleotide phosphate - reduced in the cytosol. Ketol-acid reductoisomerase (2,3-dihydroxy-3-methylbutanoate) (EC 1.1.1.383, 1.1.1.86), encoded by JX_bin_23_GM000462. Rhea 22068, 22069; KEGG R04439; MetaNetX MNXR97523.
- 3-Carboxy-2-hydroxy-4-methylpentanoate + Nicotinamide adenine dinucleotide => 3-Carboxy-4-methyl-2-oxopentanoate + H+ + Nicotinamide adenine dinucleotide - reduced in the cytosol. 3-isopropylmalate dehydrogenase (EC 1.1.1.85), no gene assigned. Rhea 10892, 10893; KEGG R04426; MetaNetX MNXR100878.
- 3-Carboxy-4-methyl-2-oxopentanoate + H+ => 4-Methyl-2-oxopentanoate + CO2 in the cytosol. 2-Oxo-4-methyl-3-carboxypentanoate decarboxylation (EC 1.1.1.85), spontaneous (no gene). Rhea 25078, 25079; KEGG R01652; MetaNetX MNXR102180.
- 2-Oxoglutarate + L-Leucine <=> 4-Methyl-2-oxopentanoate + L-Glutamate in the cytosol. Leucine transaminase (EC 2.6.1.42, 2.6.1.6, 2.6.1.67), no gene assigned. Rhea 18321, 18322; KEGG R01090; MetaNetX MNXR96229.
- 3-Carboxy-2-hydroxy-4-methylpentanoate <=> 2-Isopropylmaleate + H2O in the cytosol. 3-isopropylmalate dehydratase (EC 4.2.1.33), encoded by JX_bin_23_GM000245 and JX_bin_23_GM000246. Rhea 10676, 10677; KEGG R04001; MetaNetX MNXR100827.

Subsystem: Valine, leucine, and isoleucine metabolism